ME_matrix_GlcAer_WT (opencobra/cobratoolbox): Reactions with no subsystem (part 13 of 494)
Organism: an organism or community that the file does not name
61636 reactions.

- YnfE_YnfF_YnfG_YnfH_cplx + DM_YnfE_YnfF_YnfG_YnfH_cplx_ProtM_min_slack + 100000 DM_YnfE_YnfF_YnfG_YnfH_cplx_ProtM_max_slack ->. DM_YnfE_YnfF_YnfG_YnfH_cplx, no gene assigned.
- H+ + mql8 + tmao + YnfE_YnfF_YnfG_YnfH_cplx -> YnfE_YnfF_YnfG_YnfH_tmao_cplx. TMAOR1_YnfE_YnfF_YnfG_YnfH_A, no gene assigned.
- YnfE_YnfF_YnfG_YnfH_tmao_cplx -> YnfE_YnfF_YnfG_YnfH_tma_cplx. TMAOR1_YnfE_YnfF_YnfG_YnfH_B, no gene assigned.
- YnfE_YnfF_YnfG_YnfH_tma_cplx -> H2O + mqn8 + tma + YnfE_YnfF_YnfG_YnfH_cplx_inact. TMAOR1_YnfE_YnfF_YnfG_YnfH_C, no gene assigned.
- PyrD_mono + (S)-Dihydroorotate + mqn8 -> PyrD_dhor-S_cplx_2. DHORD5_PyrD_A, no gene assigned.
- PyrD_dhor-S_cplx_2 -> PyrD_orot_cplx_2. DHORD5_PyrD_B, no gene assigned.
- PyrD_orot_cplx_2 -> mql8 + orot + PyrD_mono_inact. DHORD5_PyrD_C, no gene assigned.
- PyrD_mono_inact -> PyrD_mono + DM_PyrD_mono_ProtM_min_slack + DM_PyrD_mono_ProtM_max_slack. PyrD_DREC, no gene assigned.
- PyrD_mono + DM_PyrD_mono_ProtM_min_slack + 100000 DM_PyrD_mono_ProtM_max_slack ->. DM_PyrD_mono, no gene assigned.
- PyrD_mono + (S)-Dihydroorotate + q8 -> PyrD_dhor-S_cplx. DHORD2_PyrD_A, no gene assigned.
- PyrD_dhor-S_cplx -> PyrD_orot_cplx. DHORD2_PyrD_B, no gene assigned.
- PyrD_orot_cplx -> orot + q8h2 + PyrD_mono_inact. DHORD2_PyrD_C, no gene assigned.
- PyrE_mono + orot + prpp -> PyrE_orot_cplx_R. ORPT_PyrE_E, no gene assigned.
- PyrE_orot_cplx_R -> PyrE_orot5p_cplx_R. ORPT_PyrE_F, no gene assigned.
- PyrE_orot5p_cplx_R -> Diphosphate + orot5p + PyrE_mono_inact. ORPT_PyrE_G, no gene assigned.
- PyrE_mono_inact -> PyrE_mono + DM_PyrE_mono_ProtM_min_slack + DM_PyrE_mono_ProtM_max_slack. PyrE_DREC, no gene assigned.
- PyrE_mono + DM_PyrE_mono_ProtM_min_slack + 100000 DM_PyrE_mono_ProtM_max_slack ->. DM_PyrE_mono, no gene assigned.
- PyrE_mono + Diphosphate + orot5p -> PyrE_orot5p_cplx. ORPT_PyrE_A, no gene assigned.
- PyrE_orot5p_cplx -> PyrE_orot_cplx. ORPT_PyrE_B, no gene assigned.
- PyrE_orot_cplx -> orot + prpp + PyrE_mono_inact. ORPT_PyrE_C, no gene assigned.
- HisG_mono + ATP C10H12N5O13P3 + prpp -> HisG_prpp_cplx. ATPPRT_HisG_A, no gene assigned.
- HisG_prpp_cplx -> HisG_prbatp_cplx. ATPPRT_HisG_B, no gene assigned.
- HisG_prbatp_cplx -> Diphosphate + prbatp + HisG_mono_inact. ATPPRT_HisG_C, no gene assigned.
- HisG_mono_inact -> HisG_mono + DM_HisG_mono_ProtM_min_slack + DM_HisG_mono_ProtM_max_slack. HisG_DREC, no gene assigned.
- HisG_mono + DM_HisG_mono_ProtM_min_slack + 100000 DM_HisG_mono_ProtM_max_slack ->. DM_HisG_mono, no gene assigned.
- HisI_mono + H2O + prbatp -> HisI_prbatp_cplx. PRATPP_HisI_A, no gene assigned.
- HisI_prbatp_cplx -> HisI_prbamp_cplx_2. PRATPP_HisI_B, no gene assigned.
- HisI_prbamp_cplx_2 -> H+ + Diphosphate + prbamp + HisI_mono_inact. PRATPP_HisI_C, no gene assigned.
- HisI_mono_inact -> HisI_mono + DM_HisI_mono_ProtM_min_slack + DM_HisI_mono_ProtM_max_slack. HisI_DREC, no gene assigned.
- HisI_mono + DM_HisI_mono_ProtM_min_slack + 100000 DM_HisI_mono_ProtM_max_slack ->. DM_HisI_mono, no gene assigned.
- HisI_mono + H2O + prbamp -> HisI_prbamp_cplx. PRAMPC_HisI_A, no gene assigned.
- HisI_prbamp_cplx -> HisI_prfp_cplx. PRAMPC_HisI_B, no gene assigned.
- HisI_prfp_cplx -> prfp + HisI_mono_inact. PRAMPC_HisI_C, no gene assigned.
- HisA_mono + prfp -> HisA_prfp_cplx. PRMICI_HisA_A, no gene assigned.
- HisA_prfp_cplx -> HisA_prlp_cplx. PRMICI_HisA_B, no gene assigned.
- HisA_prlp_cplx -> prlp + HisA_mono_inact. PRMICI_HisA_C, no gene assigned.
- HisA_mono_inact -> HisA_mono + DM_HisA_mono_ProtM_min_slack + DM_HisA_mono_ProtM_max_slack. HisA_DREC, no gene assigned.
- HisA_mono + DM_HisA_mono_ProtM_min_slack + 100000 DM_HisA_mono_ProtM_max_slack ->. DM_HisA_mono, no gene assigned.
- HisA_mono + prlp -> HisA_prlp_cplx_R. PRMICI_HisA_E, no gene assigned.
- HisA_prlp_cplx_R -> HisA_prfp_cplx_R. PRMICI_HisA_F, no gene assigned.
- HisA_prfp_cplx_R -> prfp + HisA_mono_inact. PRMICI_HisA_G, no gene assigned.
- gln-L + prlp + HisH_HisF_cplx -> HisH_HisF_prlp_cplx. IG3PS_HisH_HisF_A, no gene assigned.
- HisH_HisF_prlp_cplx -> HisH_HisF_eig3p_cplx. IG3PS_HisH_HisF_B, no gene assigned.
- HisH_HisF_eig3p_cplx -> glu-L + H+ + 5-Amino-1-(5-Phospho-D-ribosyl)imidazole-4-carboxamide + D-erythro-1-(Imidazol-4-yl)glycerol 3-phosphate + HisH_HisF_cplx_inact. IG3PS_HisH_HisF_C, no gene assigned.
- HisH_HisF_cplx_inact -> HisH_HisF_cplx + DM_HisH_HisF_cplx_ProtM_min_slack + DM_HisH_HisF_cplx_ProtM_max_slack. HisH_HisF_DREC, no gene assigned.
- HisH_HisF_cplx + DM_HisH_HisF_cplx_ProtM_min_slack + 100000 DM_HisH_HisF_cplx_ProtM_max_slack ->. DM_HisH_HisF_cplx, no gene assigned.
- PurB_mono + 5-Amino-1-(5-Phospho-D-ribosyl)imidazole-4-carboxamide + fum -> PurB_aicar_cplx_R. ADSL2r_PurB_E, no gene assigned.
- PurB_aicar_cplx_R -> PurB_25aics_cplx_R. ADSL2r_PurB_F, no gene assigned.
- PurB_25aics_cplx_R -> 25aics + PurB_mono_inact. ADSL2r_PurB_G, no gene assigned.
- HisB_mono + D-erythro-1-(Imidazol-4-yl)glycerol 3-phosphate -> HisB_eig3p_cplx. IGPDH_HisB_A, no gene assigned.
- HisB_eig3p_cplx -> HisB_imacp_cplx. IGPDH_HisB_B, no gene assigned.
- HisB_imacp_cplx -> H2O + imacp + HisB_mono_inact. IGPDH_HisB_C, no gene assigned.
- HisB_mono_inact -> HisB_mono + DM_HisB_mono_ProtM_min_slack + DM_HisB_mono_ProtM_max_slack. HisB_DREC, no gene assigned.
- HisB_mono + DM_HisB_mono_ProtM_min_slack + 100000 DM_HisB_mono_ProtM_max_slack ->. DM_HisB_mono, no gene assigned.
- HisB_mono + H2O + hisp -> HisB_hisp_cplx. HISTP_HisB_A, no gene assigned.
- HisB_hisp_cplx -> HisB_histd_cplx. HISTP_HisB_B, no gene assigned.
- HisB_histd_cplx -> Phosphate + histd + HisB_mono_inact. HISTP_HisB_C, no gene assigned.
- HisD_mono + H2O + 2 NAD+ + histd -> HisD_histd_cplx. HISTD_HisD_A, no gene assigned.
- HisD_histd_cplx -> HisD_his-L_cplx. HISTD_HisD_B, no gene assigned.
- HisD_his-L_cplx -> 3 H+ + his-L + 2 NADH + HisD_mono_inact. HISTD_HisD_C, no gene assigned.
- HisD_mono_inact -> HisD_mono + DM_HisD_mono_ProtM_min_slack + DM_HisD_mono_ProtM_max_slack. HisD_DREC, no gene assigned.
- HisD_mono + DM_HisD_mono_ProtM_min_slack + 100000 DM_HisD_mono_ProtM_max_slack ->. DM_HisD_mono, no gene assigned.
- HisC_mono + glu-L + imacp -> HisC_imacp_cplx. HSTPT_HisC_A, no gene assigned.
- HisC_imacp_cplx -> HisC_hisp_cplx. HSTPT_HisC_B, no gene assigned.
- HisC_hisp_cplx -> akg + hisp + HisC_mono_inact. HSTPT_HisC_C, no gene assigned.
- HisC_mono_inact -> HisC_mono + DM_HisC_mono_ProtM_min_slack + DM_HisC_mono_ProtM_max_slack. HisC_DREC, no gene assigned.
- HisC_mono + DM_HisC_mono_ProtM_min_slack + 100000 DM_HisC_mono_ProtM_max_slack ->. DM_HisC_mono, no gene assigned.
- IlvE_mono + phe-L + akg -> IlvE_akg_cplx_4. PHETA1_IlvE_A, no gene assigned.
- IlvE_akg_cplx_4 -> IlvE_phpyr_cplx. PHETA1_IlvE_B, no gene assigned.
- IlvE_phpyr_cplx -> glu-L + phpyr + IlvE_mono_inact. PHETA1_IlvE_C, no gene assigned.
- ProB_mono + ATP C10H12N5O13P3 + glu-L -> ProB_glu-L_cplx. GLU5K_ProB_A, no gene assigned.
- ProB_glu-L_cplx -> ProB_glu5p_cplx. GLU5K_ProB_B, no gene assigned.
- ProB_glu5p_cplx -> ADP C10H12N5O10P2 + glu5p + ProB_mono_inact. GLU5K_ProB_C, no gene assigned.
- ProB_mono_inact -> ProB_mono + DM_ProB_mono_ProtM_min_slack + DM_ProB_mono_ProtM_max_slack. ProB_DREC, no gene assigned.
- ProB_mono + DM_ProB_mono_ProtM_min_slack + 100000 DM_ProB_mono_ProtM_max_slack ->. DM_ProB_mono, no gene assigned.
- ProA_mono + H+ + NADPH + glu5p -> ProA_glu5p_cplx. G5SD_ProA_A, no gene assigned.
- ProA_glu5p_cplx -> ProA_glu5sa_cplx. G5SD_ProA_B, no gene assigned.
- ProA_glu5sa_cplx -> NADP+ + Phosphate + L-Glutamate 5-semialdehyde + ProA_mono_inact. G5SD_ProA_C, no gene assigned.
- ProA_mono_inact -> ProA_mono + DM_ProA_mono_ProtM_min_slack + DM_ProA_mono_ProtM_max_slack. ProA_DREC, no gene assigned.
- ProA_mono + DM_ProA_mono_ProtM_min_slack + 100000 DM_ProA_mono_ProtM_max_slack ->. DM_ProA_mono, no gene assigned.
- GshA_mono + ATP C10H12N5O13P3 + cys-L + glu-L -> GshA_cys-L_cplx. GLUCYS_GshA_A, no gene assigned.
- GshA_cys-L_cplx -> GshA_glucys_cplx. GLUCYS_GshA_B, no gene assigned.
- GshA_glucys_cplx -> ADP C10H12N5O10P2 + H+ + Phosphate + Gamma-L-Glutamyl-L-cysteine + GshA_mono_inact. GLUCYS_GshA_C, no gene assigned.
- GshA_mono_inact -> GshA_mono + DM_GshA_mono_ProtM_min_slack + DM_GshA_mono_ProtM_max_slack. GshA_DREC, no gene assigned.
- GshA_mono + DM_GshA_mono_ProtM_min_slack + 100000 DM_GshA_mono_ProtM_max_slack ->. DM_GshA_mono, no gene assigned.
- GshB_mono + ATP C10H12N5O13P3 + gly + Gamma-L-Glutamyl-L-cysteine -> GshB_glucys_cplx. GTHS_GshB_A, no gene assigned.
- GshB_glucys_cplx -> GshB_gthrd_cplx. GTHS_GshB_B, no gene assigned.
- GshB_gthrd_cplx -> ADP C10H12N5O10P2 + H+ + Phosphate + Reduced glutathione + GshB_mono_inact. GTHS_GshB_C, no gene assigned.
- GshB_mono_inact -> GshB_mono + DM_GshB_mono_ProtM_min_slack + DM_GshB_mono_ProtM_max_slack. GshB_DREC, no gene assigned.
- GshB_mono + DM_GshB_mono_ProtM_min_slack + 100000 DM_GshB_mono_ProtM_max_slack ->. DM_GshB_mono, no gene assigned.
- aso4 + 2 Reduced glutathione + ArsC_GrxB_cplx -> ArsC_GrxB_aso4_cplx. ASR_ArsC_GrxB_A, no gene assigned.
- ArsC_GrxB_aso4_cplx -> ArsC_GrxB_aso3_cplx. ASR_ArsC_GrxB_B, no gene assigned.
- ArsC_GrxB_aso3_cplx -> H2O + aso3 + Oxidized glutathione + ArsC_GrxB_cplx_inact. ASR_ArsC_GrxB_C, no gene assigned.
- ArsC_GrxB_cplx_inact -> ArsC_GrxB_cplx + DM_ArsC_GrxB_cplx_ProtM_min_slack + DM_ArsC_GrxB_cplx_ProtM_max_slack. ArsC_GrxB_DREC, no gene assigned.
- ArsC_GrxB_cplx + DM_ArsC_GrxB_cplx_ProtM_min_slack + 100000 DM_ArsC_GrxB_cplx_ProtM_max_slack ->. DM_ArsC_GrxB_cplx, no gene assigned.
- ArsB_mono + ATP C10H12N5O13P3 + H2O + aso3 -> ArsB_aso3_cplx. ASO3t8pp_ArsB_A, no gene assigned.
- ArsB_aso3_cplx -> ArsB_aso3[p]_cplx. ASO3t8pp_ArsB_B, no gene assigned.
- Gor_mono + H+ + NADPH + Oxidized glutathione -> Gor_gthox_cplx. GTHOr_Gor_A, no gene assigned.
- Gor_gthox_cplx -> Gor_gthrd_cplx. GTHOr_Gor_B, no gene assigned.
- Gor_gthrd_cplx -> NADP+ + 2 Reduced glutathione + Gor_mono_inact. GTHOr_Gor_C, no gene assigned.
- Gor_mono_inact -> Gor_mono + DM_Gor_mono_ProtM_min_slack + DM_Gor_mono_ProtM_max_slack. Gor_DREC, no gene assigned.
- Gor_mono + DM_Gor_mono_ProtM_min_slack + 100000 DM_Gor_mono_ProtM_max_slack ->. DM_Gor_mono, no gene assigned.
- Gor_mono + NADP+ + 2 Reduced glutathione -> Gor_gthrd_cplx_R. GTHOr_Gor_E, no gene assigned.
- Gor_gthrd_cplx_R -> Gor_gthox_cplx_R. GTHOr_Gor_F, no gene assigned.
- Gor_gthox_cplx_R -> H+ + NADPH + Oxidized glutathione + Gor_mono_inact. GTHOr_Gor_G, no gene assigned.
- GrxC_mono + Glutaredoxin (oxidized) + 2 Reduced glutathione -> GrxC_grxox_cplx. GRXR_GrxC_A, no gene assigned.
- GrxC_grxox_cplx -> GrxC_gthox_cplx. GRXR_GrxC_B, no gene assigned.
- GrxC_gthox_cplx -> Glutaredoxin (reduced) + Oxidized glutathione + GrxC_mono_inact. GRXR_GrxC_C, no gene assigned.
- GrxC_mono_inact -> GrxC_mono + DM_GrxC_mono_ProtM_min_slack + DM_GrxC_mono_ProtM_max_slack. GrxC_DREC, no gene assigned.
- GrxC_mono + DM_GrxC_mono_ProtM_min_slack + 100000 DM_GrxC_mono_ProtM_max_slack ->. DM_GrxC_mono, no gene assigned.
- CysH_mono + GrxC_mono -> CysH_GrxC_cplx. CysH_GrxC_cplx_FORM, no gene assigned.
- Glutaredoxin (reduced) + paps + CysH_GrxC_cplx -> CysH_GrxC_paps_cplx. PAPSR2_CysH_GrxC_A, no gene assigned.
- CysH_GrxC_paps_cplx -> CysH_GrxC_pap_cplx. PAPSR2_CysH_GrxC_B, no gene assigned.
- CysH_GrxC_pap_cplx -> 2 H+ + Glutaredoxin (oxidized) + pap + so3 + CysH_GrxC_cplx_inact. PAPSR2_CysH_GrxC_C, no gene assigned.
- CysH_GrxC_cplx_inact -> CysH_GrxC_cplx + DM_CysH_GrxC_cplx_ProtM_min_slack + DM_CysH_GrxC_cplx_ProtM_max_slack. CysH_GrxC_DREC, no gene assigned.
- CysH_GrxC_cplx + DM_CysH_GrxC_cplx_ProtM_min_slack + 100000 DM_CysH_GrxC_cplx_ProtM_max_slack ->. DM_CysH_GrxC_cplx, no gene assigned.
- GrxA_mono + Glutaredoxin (oxidized) + 2 Reduced glutathione -> GrxA_grxox_cplx. GRXR_GrxA_A, no gene assigned.
- GrxA_grxox_cplx -> GrxA_gthox_cplx. GRXR_GrxA_B, no gene assigned.
- GrxA_gthox_cplx -> Glutaredoxin (reduced) + Oxidized glutathione + GrxA_mono_inact. GRXR_GrxA_C, no gene assigned.
- GrxA_mono_inact -> GrxA_mono + DM_GrxA_mono_ProtM_min_slack + DM_GrxA_mono_ProtM_max_slack. GrxA_DREC, no gene assigned.
- GrxA_mono + DM_GrxA_mono_ProtM_min_slack + 100000 DM_GrxA_mono_ProtM_max_slack ->. DM_GrxA_mono, no gene assigned.
- CysH_mono + GrxA_mono -> CysH_GrxA_cplx. CysH_GrxA_cplx_FORM, no gene assigned.
- Glutaredoxin (reduced) + paps + CysH_GrxA_cplx -> CysH_GrxA_paps_cplx. PAPSR2_CysH_GrxA_A, no gene assigned.
- CysH_GrxA_paps_cplx -> CysH_GrxA_pap_cplx. PAPSR2_CysH_GrxA_B, no gene assigned.
- CysH_GrxA_pap_cplx -> 2 H+ + Glutaredoxin (oxidized) + pap + so3 + CysH_GrxA_cplx_inact. PAPSR2_CysH_GrxA_C, no gene assigned.
- CysH_GrxA_cplx_inact -> CysH_GrxA_cplx + DM_CysH_GrxA_cplx_ProtM_min_slack + DM_CysH_GrxA_cplx_ProtM_max_slack. CysH_GrxA_DREC, no gene assigned.
- CysH_GrxA_cplx + DM_CysH_GrxA_cplx_ProtM_min_slack + 100000 DM_CysH_GrxA_cplx_ProtM_max_slack ->. DM_CysH_GrxA_cplx, no gene assigned.
- YdhD_mono + Glutaredoxin (oxidized) + 2 Reduced glutathione -> YdhD_grxox_cplx. GRXR_YdhD_A, no gene assigned.
- YdhD_grxox_cplx -> YdhD_gthox_cplx. GRXR_YdhD_B, no gene assigned.
- YdhD_gthox_cplx -> Glutaredoxin (reduced) + Oxidized glutathione + YdhD_mono_inact. GRXR_YdhD_C, no gene assigned.
- YdhD_mono_inact -> YdhD_mono + DM_YdhD_mono_ProtM_min_slack + DM_YdhD_mono_ProtM_max_slack. YdhD_DREC, no gene assigned.
- YdhD_mono + DM_YdhD_mono_ProtM_min_slack + 100000 DM_YdhD_mono_ProtM_max_slack ->. DM_YdhD_mono, no gene assigned.
- CysH_mono + YdhD_mono -> CysH_YdhD_cplx. CysH_YdhD_cplx_FORM, no gene assigned.
- Glutaredoxin (reduced) + paps + CysH_YdhD_cplx -> CysH_YdhD_paps_cplx. PAPSR2_CysH_YdhD_A, no gene assigned.
- CysH_YdhD_paps_cplx -> CysH_YdhD_pap_cplx. PAPSR2_CysH_YdhD_B, no gene assigned.
- CysH_YdhD_pap_cplx -> 2 H+ + Glutaredoxin (oxidized) + pap + so3 + CysH_YdhD_cplx_inact. PAPSR2_CysH_YdhD_C, no gene assigned.
- CysH_YdhD_cplx_inact -> CysH_YdhD_cplx + DM_CysH_YdhD_cplx_ProtM_min_slack + DM_CysH_YdhD_cplx_ProtM_max_slack. CysH_YdhD_DREC, no gene assigned.
- CysH_YdhD_cplx + DM_CysH_YdhD_cplx_ProtM_min_slack + 100000 DM_CysH_YdhD_cplx_ProtM_max_slack ->. DM_CysH_YdhD_cplx, no gene assigned.
- GrxB_mono + Glutaredoxin (oxidized) + 2 Reduced glutathione -> GrxB_grxox_cplx. GRXR_GrxB_A, no gene assigned.
- GrxB_grxox_cplx -> GrxB_gthox_cplx. GRXR_GrxB_B, no gene assigned.
- GrxB_gthox_cplx -> Glutaredoxin (reduced) + Oxidized glutathione + GrxB_mono_inact. GRXR_GrxB_C, no gene assigned.
- GrxB_mono_inact -> GrxB_mono + DM_GrxB_mono_ProtM_min_slack + DM_GrxB_mono_ProtM_max_slack. GrxB_DREC, no gene assigned.
- GrxB_mono + DM_GrxB_mono_ProtM_min_slack + 100000 DM_GrxB_mono_ProtM_max_slack ->. DM_GrxB_mono, no gene assigned.
- ArsC_mono + GrxB_mono -> ArsC_GrxB_cplx. ArsC_GrxB_cplx_FORM, no gene assigned.
- CysH_mono + GrxB_mono -> CysH_GrxB_cplx. CysH_GrxB_cplx_FORM, no gene assigned.
- Glutaredoxin (reduced) + paps + CysH_GrxB_cplx -> CysH_GrxB_paps_cplx. PAPSR2_CysH_GrxB_A, no gene assigned.
- CysH_GrxB_paps_cplx -> CysH_GrxB_pap_cplx. PAPSR2_CysH_GrxB_B, no gene assigned.
- CysH_GrxB_pap_cplx -> 2 H+ + Glutaredoxin (oxidized) + pap + so3 + CysH_GrxB_cplx_inact. PAPSR2_CysH_GrxB_C, no gene assigned.
- CysH_GrxB_cplx_inact -> CysH_GrxB_cplx + DM_CysH_GrxB_cplx_ProtM_min_slack + DM_CysH_GrxB_cplx_ProtM_max_slack. CysH_GrxB_DREC, no gene assigned.
- CysH_GrxB_cplx + DM_CysH_GrxB_cplx_ProtM_min_slack + 100000 DM_CysH_GrxB_cplx_ProtM_max_slack ->. DM_CysH_GrxB_cplx, no gene assigned.
- 5 H+ + 3 NADPH + so3 + CysI_CysJ_cplx -> CysI_CysJ_so3_cplx. SULRi_CysI_CysJ_A, no gene assigned.
- CysI_CysJ_so3_cplx -> CysI_CysJ_h2s_cplx. SULRi_CysI_CysJ_B, no gene assigned.
- CysI_CysJ_h2s_cplx -> 3 H2O + h2s + 3 NADP+ + CysI_CysJ_cplx_inact. SULRi_CysI_CysJ_C, no gene assigned.
- CysI_CysJ_cplx_inact -> CysI_CysJ_cplx + DM_CysI_CysJ_cplx_ProtM_min_slack + DM_CysI_CysJ_cplx_ProtM_max_slack. CysI_CysJ_DREC, no gene assigned.
- FAD + H+ + NADPH + CysI_CysJ_cplx -> CysI_CysJ_fad_cplx. FADRx2_CysI_CysJ_A, no gene assigned.
- CysI_CysJ_fad_cplx -> CysI_CysJ_fadh2_cplx. FADRx2_CysI_CysJ_B, no gene assigned.
- CysI_CysJ_fadh2_cplx -> FADH2 + NADP+ + CysI_CysJ_cplx_inact. FADRx2_CysI_CysJ_C, no gene assigned.
- CysI_CysJ_cplx_inact -> CysI_CysJ_cplx. CysI_CysJ[p]_DREC, no gene assigned.
- H+ + NADPH + Riboflavin C17H20N4O6 + CysI_CysJ_cplx -> CysI_CysJ_ribflv_cplx. FLVR_CysI_CysJ[p]_A, no gene assigned.
- CysI_CysJ_ribflv_cplx -> CysI_CysJ_rbflvrd_cplx. FLVR_CysI_CysJ[p]_B, no gene assigned.
- CysI_CysJ_rbflvrd_cplx -> NADP+ + Reduced riboflavin + CysI_CysJ_cplx_inact. FLVR_CysI_CysJ[p]_C, no gene assigned.
- H+ + NADPH + FMN C17H19N4O9P + CysI_CysJ_cplx -> CysI_CysJ_fmn_cplx. FMNRx2_CysI_CysJ_A, no gene assigned.
- CysI_CysJ_fmn_cplx -> CysI_CysJ_fmnh2_cplx. FMNRx2_CysI_CysJ_B, no gene assigned.
- CysI_CysJ_fmnh2_cplx -> NADP+ + Reduced FMN + CysI_CysJ_cplx_inact. FMNRx2_CysI_CysJ_C, no gene assigned.
- SsuD_mono + Reduced FMN + Isethionic acid + O2 -> SsuD_isetac_cplx. FDMO_SsuD_A, no gene assigned.
- SsuD_isetac_cplx -> SsuD_gcald_cplx. FDMO_SsuD_B, no gene assigned.
- SsuD_gcald_cplx -> H+ + H2O + FMN C17H19N4O9P + Glycolaldehyde + so3 + SsuD_mono_inact. FDMO_SsuD_C, no gene assigned.
- SsuD_mono_inact -> SsuD_mono + DM_SsuD_mono_ProtM_min_slack + DM_SsuD_mono_ProtM_max_slack. SsuD_DREC, no gene assigned.
- SsuD_mono + DM_SsuD_mono_ProtM_min_slack + 100000 DM_SsuD_mono_ProtM_max_slack ->. DM_SsuD_mono, no gene assigned.
- SsuD_mono + Reduced FMN + mso3 + O2 -> SsuD_mso3_cplx. FDMO2_SsuD_A, no gene assigned.
- SsuD_mso3_cplx -> SsuD_fald_cplx. FDMO2_SsuD_B, no gene assigned.
- SsuD_fald_cplx -> H+ + H2O + fald + FMN C17H19N4O9P + so3 + SsuD_mono_inact. FDMO2_SsuD_C, no gene assigned.
- RibF_mono + ATP C10H12N5O13P3 + H+ + FMN C17H19N4O9P -> RibF_fmn_cplx. FMNAT_RibF_A, no gene assigned.
- RibF_fmn_cplx -> RibF_fad_cplx. FMNAT_RibF_B, no gene assigned.
- RibF_fad_cplx -> FAD + Diphosphate + RibF_mono_inact. FMNAT_RibF_C, no gene assigned.
- RibF_mono_inact -> RibF_mono + DM_RibF_mono_ProtM_min_slack + DM_RibF_mono_ProtM_max_slack. RibF_DREC, no gene assigned.
- RibF_mono + DM_RibF_mono_ProtM_min_slack + 100000 DM_RibF_mono_ProtM_max_slack ->. DM_RibF_mono, no gene assigned.
- RibF_mono + ATP C10H12N5O13P3 + Riboflavin C17H20N4O6 -> RibF_ribflv_cplx. RBFK_RibF_A, no gene assigned.
- RibF_ribflv_cplx -> RibF_fmn_cplx_2. RBFK_RibF_B, no gene assigned.
- RibF_fmn_cplx_2 -> ADP C10H12N5O10P2 + H+ + FMN C17H19N4O9P + RibF_mono_inact. RBFK_RibF_C, no gene assigned.
- SsuE_mono + H+ + NADH + FMN C17H19N4O9P -> SsuE_fmn_cplx. FMNRx_SsuE_A, no gene assigned.
- SsuE_fmn_cplx -> SsuE_fmnh2_cplx. FMNRx_SsuE_B, no gene assigned.
- SsuE_fmnh2_cplx -> NAD+ + Reduced FMN + SsuE_mono_inact. FMNRx_SsuE_C, no gene assigned.
- SsuE_mono_inact -> SsuE_mono + DM_SsuE_mono_ProtM_min_slack + DM_SsuE_mono_ProtM_max_slack. SsuE_DREC, no gene assigned.
- SsuE_mono + DM_SsuE_mono_ProtM_min_slack + 100000 DM_SsuE_mono_ProtM_max_slack ->. DM_SsuE_mono, no gene assigned.
- SsuD_mono + Ethanesulfonate + Reduced FMN + O2 -> SsuD_ethso3_cplx. FDMO3_SsuD_A, no gene assigned.
- SsuD_ethso3_cplx -> SsuD_so3_cplx. FDMO3_SsuD_B, no gene assigned.
- SsuD_so3_cplx -> H+ + H2O + Acetaldehyde + FMN C17H19N4O9P + so3 + SsuD_mono_inact. FDMO3_SsuD_C, no gene assigned.
- AldB_mono + H2O + NADP+ + Acetaldehyde -> AldB_acald_cplx. ALDD2y_AldB_A, no gene assigned.
- AldB_acald_cplx -> AldB_ac_cplx. ALDD2y_AldB_B, no gene assigned.
- AldB_ac_cplx -> 2 H+ + NADPH + ac + AldB_mono_inact. ALDD2y_AldB_C, no gene assigned.
- AldB_mono_inact -> AldB_mono + DM_AldB_mono_ProtM_min_slack + DM_AldB_mono_ProtM_max_slack. AldB_DREC, no gene assigned.
- AldB_mono + H2O + NADP+ + ppal -> AldB_ppal_cplx. ALDD3y_AldB_A, no gene assigned.
- AldB_ppal_cplx -> AldB_ppa_cplx. ALDD3y_AldB_B, no gene assigned.
- AldB_ppa_cplx -> 2 H+ + NADPH + ppa + AldB_mono_inact. ALDD3y_AldB_C, no gene assigned.
- TdcD_mono + ATP C10H12N5O13P3 + ppa -> TdcD_ppa_cplx_R. PPAKr_TdcD_E, no gene assigned.
- TdcD_ppa_cplx_R -> TdcD_ppap_cplx_R. PPAKr_TdcD_F, no gene assigned.
- TdcD_ppap_cplx_R -> ADP C10H12N5O10P2 + ppap + TdcD_mono_inact. PPAKr_TdcD_G, no gene assigned.
- AldB_mono + DM_AldB_mono_ProtM_min_slack + 100000 DM_AldB_mono_ProtM_max_slack ->. DM_AldB_mono, no gene assigned.
- AdhE_mono + CoA + NAD+ + Acetaldehyde -> AdhE_acald_cplx. ACALD_AdhE_A, no gene assigned.
- AdhE_acald_cplx -> AdhE_accoa_cplx. ACALD_AdhE_B, no gene assigned.
- AdhE_accoa_cplx -> Acetyl-CoA + H+ + NADH + AdhE_mono_inact. ACALD_AdhE_C, no gene assigned.
- AdhE_mono_inact -> AdhE_mono + DM_AdhE_mono_ProtM_min_slack + DM_AdhE_mono_ProtM_max_slack. AdhE_DREC, no gene assigned.
- AdhE_mono + Acetyl-CoA + H+ + NADH -> AdhE_accoa_cplx_R. ACALD_AdhE_E, no gene assigned.
- AdhE_accoa_cplx_R -> AdhE_acald_cplx_R. ACALD_AdhE_F, no gene assigned.
- AdhE_acald_cplx_R -> CoA + NAD+ + Acetaldehyde + AdhE_mono_inact. ACALD_AdhE_G, no gene assigned.
- FrmA_mono + H+ + NADH + Acetaldehyde -> FrmA_acald_cplx_R. ALCD2x_FrmA_E, no gene assigned.
- FrmA_acald_cplx_R -> FrmA_etoh_cplx_R. ALCD2x_FrmA_F, no gene assigned.
- FrmA_etoh_cplx_R -> NAD+ + etoh + FrmA_mono_inact. ALCD2x_FrmA_G, no gene assigned.
- FrmA_mono_inact -> FrmA_mono + DM_FrmA_mono_ProtM_min_slack + DM_FrmA_mono_ProtM_max_slack. FrmA_DREC, no gene assigned.
- FrmA_mono + DM_FrmA_mono_ProtM_min_slack + 100000 DM_FrmA_mono_ProtM_max_slack ->. DM_FrmA_mono, no gene assigned.
- FrmA_mono + H+ + NADH + glyald -> FrmA_glyald_cplx. ALCD19_FrmA_A, no gene assigned.
- FrmA_glyald_cplx -> FrmA_glyc_cplx. ALCD19_FrmA_B, no gene assigned.
- FrmA_glyc_cplx -> NAD+ + glyc + FrmA_mono_inact. ALCD19_FrmA_C, no gene assigned.
- GldA_mono + NAD+ + glyc -> GldA_glyc_cplx. GLYCDx_GldA_A, no gene assigned.
- GldA_glyc_cplx -> GldA_dha_cplx. GLYCDx_GldA_B, no gene assigned.
- GldA_dha_cplx -> H+ + NADH + dha + GldA_mono_inact. GLYCDx_GldA_C, no gene assigned.
- GldA_mono_inact -> GldA_mono + DM_GldA_mono_ProtM_min_slack + DM_GldA_mono_ProtM_max_slack. GldA_DREC, no gene assigned.
- GldA_mono + DM_GldA_mono_ProtM_min_slack + 100000 DM_GldA_mono_ProtM_max_slack ->. DM_GldA_mono, no gene assigned.
- GldA_mono + H+ + NADH + acetol -> GldA_acetol_cplx. ALR4x_GldA_A, no gene assigned.
- GldA_acetol_cplx -> GldA_12ppd-R_cplx. ALR4x_GldA_B, no gene assigned.
- GldA_12ppd-R_cplx -> NAD+ + 12ppd-R + GldA_mono_inact. ALR4x_GldA_C, no gene assigned.
- GldA_mono + H+ + NADH + Methylglyoxal -> GldA_mthgxl_cplx. LALDO2x_GldA_A, no gene assigned.
- GldA_mthgxl_cplx -> GldA_lald-D_cplx. LALDO2x_GldA_B, no gene assigned.
- GldA_lald-D_cplx -> NAD+ + lald-D + GldA_mono_inact. LALDO2x_GldA_C, no gene assigned.
- dha + pep + DhaK_DhaL_DhaH_PtsH_PtsI_cplx -> DhaK_DhaL_DhaH_PtsH_PtsI_dha_cplx. DHAPT_DhaK_DhaL_DhaH_PtsH_PtsI_A, no gene assigned.
- DhaK_DhaL_DhaH_PtsH_PtsI_dha_cplx -> DhaK_DhaL_DhaH_PtsH_PtsI_dhap_cplx. DHAPT_DhaK_DhaL_DhaH_PtsH_PtsI_B, no gene assigned.
- DhaK_DhaL_DhaH_PtsH_PtsI_dhap_cplx -> dhap + pyr + DhaK_DhaL_DhaH_PtsH_PtsI_cplx_inact. DHAPT_DhaK_DhaL_DhaH_PtsH_PtsI_C, no gene assigned.
- DhaK_DhaL_DhaH_PtsH_PtsI_cplx_inact -> DhaK_DhaL_DhaH_PtsH_PtsI_cplx + DM_DhaK_DhaL_DhaH_PtsH_PtsI_cplx_ProtM_min_slack + DM_DhaK_DhaL_DhaH_PtsH_PtsI_cplx_ProtM_max_slack. DhaK_DhaL_DhaH_PtsH_PtsI_DREC, no gene assigned.
- DhaK_DhaL_DhaH_PtsH_PtsI_cplx + DM_DhaK_DhaL_DhaH_PtsH_PtsI_cplx_ProtM_min_slack + 100000 DM_DhaK_DhaL_DhaH_PtsH_PtsI_cplx_ProtM_max_slack ->. DM_DhaK_DhaL_DhaH_PtsH_PtsI_cplx, no gene assigned.
- TpiA_mono + dhap -> TpiA_dhap_cplx. TPI_TpiA_A, no gene assigned.
- TpiA_dhap_cplx -> TpiA_g3p_cplx. TPI_TpiA_B, no gene assigned.
- TpiA_g3p_cplx -> g3p + TpiA_mono_inact. TPI_TpiA_C, no gene assigned.
- TpiA_mono_inact -> TpiA_mono + DM_TpiA_mono_ProtM_min_slack + DM_TpiA_mono_ProtM_max_slack. TpiA_DREC, no gene assigned.
- TpiA_mono + DM_TpiA_mono_ProtM_min_slack + 100000 DM_TpiA_mono_ProtM_max_slack ->. DM_TpiA_mono, no gene assigned.
- TpiA_mono + g3p -> TpiA_g3p_cplx_R. TPI_TpiA_E, no gene assigned.
- TpiA_g3p_cplx_R -> TpiA_dhap_cplx_R. TPI_TpiA_F, no gene assigned.
- TpiA_dhap_cplx_R -> dhap + TpiA_mono_inact. TPI_TpiA_G, no gene assigned.
- FbaB_mono + dhap + g3p -> FbaB_dhap_cplx_R. FBA_FbaB_E, no gene assigned.
- FbaB_dhap_cplx_R -> FbaB_fdp_cplx_R. FBA_FbaB_F, no gene assigned.
- FbaB_fdp_cplx_R -> fdp + FbaB_mono_inact. FBA_FbaB_G, no gene assigned.
- FbaB_mono_inact -> FbaB_mono + DM_FbaB_mono_ProtM_min_slack + DM_FbaB_mono_ProtM_max_slack. FbaB_DREC, no gene assigned.
- FbaB_mono + DM_FbaB_mono_ProtM_min_slack + 100000 DM_FbaB_mono_ProtM_max_slack ->. DM_FbaB_mono, no gene assigned.
- FbaB_mono + fdp -> FbaB_fdp_cplx. FBA_FbaB_A, no gene assigned.
- FbaB_fdp_cplx -> FbaB_dhap_cplx. FBA_FbaB_B, no gene assigned.
- FbaB_dhap_cplx -> dhap + g3p + FbaB_mono_inact. FBA_FbaB_C, no gene assigned.
- YdjI_mono + dhap + g3p -> YdjI_dhap_cplx_R. FBA_YdjI_E, no gene assigned.
- YdjI_dhap_cplx_R -> YdjI_fdp_cplx_R. FBA_YdjI_F, no gene assigned.
- YdjI_fdp_cplx_R -> fdp + YdjI_mono_inact. FBA_YdjI_G, no gene assigned.
- YdjI_mono_inact -> YdjI_mono + DM_YdjI_mono_ProtM_min_slack + DM_YdjI_mono_ProtM_max_slack. YdjI_DREC, no gene assigned.
- YdjI_mono + DM_YdjI_mono_ProtM_min_slack + 100000 DM_YdjI_mono_ProtM_max_slack ->. DM_YdjI_mono, no gene assigned.
- YdjI_mono + fdp -> YdjI_fdp_cplx. FBA_YdjI_A, no gene assigned.
- YdjI_fdp_cplx -> YdjI_dhap_cplx. FBA_YdjI_B, no gene assigned.
- YdjI_dhap_cplx -> dhap + g3p + YdjI_mono_inact. FBA_YdjI_C, no gene assigned.
- FbaA_mono + dhap + g3p -> FbaA_dhap_cplx_R. FBA_FbaA_E, no gene assigned.
- FbaA_dhap_cplx_R -> FbaA_fdp_cplx_R. FBA_FbaA_F, no gene assigned.
- FbaA_fdp_cplx_R -> fdp + FbaA_mono_inact. FBA_FbaA_G, no gene assigned.
- FbaA_mono_inact -> FbaA_mono + DM_FbaA_mono_ProtM_min_slack + DM_FbaA_mono_ProtM_max_slack. FbaA_DREC, no gene assigned.
- FbaA_mono + DM_FbaA_mono_ProtM_min_slack + 100000 DM_FbaA_mono_ProtM_max_slack ->. DM_FbaA_mono, no gene assigned.
- FbaA_mono + fdp -> FbaA_fdp_cplx. FBA_FbaA_A, no gene assigned.
- FbaA_fdp_cplx -> FbaA_dhap_cplx. FBA_FbaA_B, no gene assigned.
- FbaA_dhap_cplx -> dhap + g3p + FbaA_mono_inact. FBA_FbaA_C, no gene assigned.
- FucA_mono + dhap + lald-L -> FucA_lald-L_cplx_R. FCLPA_FucA_E, no gene assigned.
- FucA_lald-L_cplx_R -> FucA_fc1p_cplx_R. FCLPA_FucA_F, no gene assigned.
- FucA_fc1p_cplx_R -> fc1p + FucA_mono_inact. FCLPA_FucA_G, no gene assigned.
- FucA_mono_inact -> FucA_mono + DM_FucA_mono_ProtM_min_slack + DM_FucA_mono_ProtM_max_slack. FucA_DREC, no gene assigned.
- FucA_mono + DM_FucA_mono_ProtM_min_slack + 100000 DM_FucA_mono_ProtM_max_slack ->. DM_FucA_mono, no gene assigned.
- FucA_mono + fc1p -> FucA_fc1p_cplx. FCLPA_FucA_A, no gene assigned.
- FucA_fc1p_cplx -> FucA_lald-L_cplx. FCLPA_FucA_B, no gene assigned.
- FucA_lald-L_cplx -> dhap + lald-L + FucA_mono_inact. FCLPA_FucA_C, no gene assigned.
- YgbL_mono + dhap + lald-L -> YgbL_lald-L_cplx_R. FCLPA_YgbL_E, no gene assigned.
- YgbL_lald-L_cplx_R -> YgbL_fc1p_cplx_R. FCLPA_YgbL_F, no gene assigned.
- YgbL_fc1p_cplx_R -> fc1p + YgbL_mono_inact. FCLPA_YgbL_G, no gene assigned.
- YgbL_mono_inact -> YgbL_mono + DM_YgbL_mono_ProtM_min_slack + DM_YgbL_mono_ProtM_max_slack. YgbL_DREC, no gene assigned.
- YgbL_mono + DM_YgbL_mono_ProtM_min_slack + 100000 DM_YgbL_mono_ProtM_max_slack ->. DM_YgbL_mono, no gene assigned.
- YgbL_mono + fc1p -> YgbL_fc1p_cplx. FCLPA_YgbL_A, no gene assigned.
- YgbL_fc1p_cplx -> YgbL_lald-L_cplx. FCLPA_YgbL_B, no gene assigned.
- YgbL_lald-L_cplx -> dhap + lald-L + YgbL_mono_inact. FCLPA_YgbL_C, no gene assigned.
- GpsA_mono + H+ + NADPH + dhap -> GpsA_dhap_cplx_R. G3PD2_GpsA_E, no gene assigned.
- GpsA_dhap_cplx_R -> GpsA_glyc3p_cplx_R. G3PD2_GpsA_F, no gene assigned.
- GpsA_glyc3p_cplx_R -> NADP+ + Glycerol 3-phosphate + GpsA_mono_inact. G3PD2_GpsA_G, no gene assigned.
- GpsA_mono_inact -> GpsA_mono + DM_GpsA_mono_ProtM_min_slack + DM_GpsA_mono_ProtM_max_slack. GpsA_DREC, no gene assigned.
- GpsA_mono + DM_GpsA_mono_ProtM_min_slack + 100000 DM_GpsA_mono_ProtM_max_slack ->. DM_GpsA_mono, no gene assigned.
- GpsA_mono + NADP+ + Glycerol 3-phosphate -> GpsA_glyc3p_cplx. G3PD2_GpsA_A, no gene assigned.
- GpsA_glyc3p_cplx -> GpsA_dhap_cplx. G3PD2_GpsA_B, no gene assigned.
- GpsA_dhap_cplx -> H+ + NADPH + dhap + GpsA_mono_inact. G3PD2_GpsA_C, no gene assigned.
- RhaD_mono + dhap + lald-L -> RhaD_lald-L_cplx_R. RMPA_RhaD_E, no gene assigned.
- RhaD_lald-L_cplx_R -> RhaD_rml1p_cplx_R. RMPA_RhaD_F, no gene assigned.
- RhaD_rml1p_cplx_R -> rml1p + RhaD_mono_inact. RMPA_RhaD_G, no gene assigned.
- RhaD_mono_inact -> RhaD_mono + DM_RhaD_mono_ProtM_min_slack + DM_RhaD_mono_ProtM_max_slack. RhaD_DREC, no gene assigned.
- RhaD_mono + DM_RhaD_mono_ProtM_min_slack + 100000 DM_RhaD_mono_ProtM_max_slack ->. DM_RhaD_mono, no gene assigned.
- RhaD_mono + rml1p -> RhaD_rml1p_cplx. RMPA_RhaD_A, no gene assigned.
- RhaD_rml1p_cplx -> RhaD_lald-L_cplx. RMPA_RhaD_B, no gene assigned.
- RhaD_lald-L_cplx -> dhap + lald-L + RhaD_mono_inact. RMPA_RhaD_C, no gene assigned.
- AldA_mono + H2O + NAD+ + lald-L -> AldA_lald-L_cplx. LCADi_AldA_A, no gene assigned.
- AldA_lald-L_cplx -> AldA_lac-L_cplx. LCADi_AldA_B, no gene assigned.
- AldA_lac-L_cplx -> 2 H+ + NADH + lac-L + AldA_mono_inact. LCADi_AldA_C, no gene assigned.
- AldA_mono_inact -> AldA_mono + DM_AldA_mono_ProtM_min_slack + DM_AldA_mono_ProtM_max_slack. AldA_DREC, no gene assigned.
- AldA_mono + H2O + NAD+ + Glycolaldehyde -> AldA_gcald_cplx. GCALDD_AldA_A, no gene assigned.
- AldA_gcald_cplx -> AldA_glyclt_cplx. GCALDD_AldA_B, no gene assigned.
- AldA_glyclt_cplx -> 2 H+ + NADH + Glycolate C2H3O3 + AldA_mono_inact. GCALDD_AldA_C, no gene assigned.
- AldA_mono + DM_AldA_mono_ProtM_min_slack + 100000 DM_AldA_mono_ProtM_max_slack ->. DM_AldA_mono, no gene assigned.
- LldD_mono + lac-L + q8 -> LldD_lac-L_cplx. L_LACD2_LldD_A, no gene assigned.
- LldD_lac-L_cplx -> LldD_q8h2_cplx. L_LACD2_LldD_B, no gene assigned.
- LldD_q8h2_cplx -> pyr + q8h2 + LldD_mono_inact. L_LACD2_LldD_C, no gene assigned.
- LldD_mono_inact -> LldD_mono + DM_LldD_mono_ProtM_min_slack + DM_LldD_mono_ProtM_max_slack. LldD_DREC, no gene assigned.
- LldD_mono + DM_LldD_mono_ProtM_min_slack + 100000 DM_LldD_mono_ProtM_max_slack ->. DM_LldD_mono, no gene assigned.
- LldD_mono + lac-L + mqn8 -> LldD_lac-L_cplx_2. L_LACD3_LldD_A, no gene assigned.
- LldD_lac-L_cplx_2 -> LldD_mql8_cplx. L_LACD3_LldD_B, no gene assigned.
- LldD_mql8_cplx -> mql8 + pyr + LldD_mono_inact. L_LACD3_LldD_C, no gene assigned.
- fum + mql8 + FrdD_FrdC_FrdB_FrdA_cplx -> FrdD_FrdC_FrdB_FrdA_fum_cplx. FRD2_FrdD_FrdC_FrdB_FrdA_A, no gene assigned.
- FrdD_FrdC_FrdB_FrdA_fum_cplx -> FrdD_FrdC_FrdB_FrdA_mqn8_cplx. FRD2_FrdD_FrdC_FrdB_FrdA_B, no gene assigned.
- FrdD_FrdC_FrdB_FrdA_mqn8_cplx -> mqn8 + succ + FrdD_FrdC_FrdB_FrdA_cplx_inact. FRD2_FrdD_FrdC_FrdB_FrdA_C, no gene assigned.
- FrdD_FrdC_FrdB_FrdA_cplx_inact -> FrdD_FrdC_FrdB_FrdA_cplx + DM_FrdD_FrdC_FrdB_FrdA_cplx_ProtM_min_slack + DM_FrdD_FrdC_FrdB_FrdA_cplx_ProtM_max_slack. FrdD_FrdC_FrdB_FrdA_DREC, no gene assigned.
- FrdD_FrdC_FrdB_FrdA_cplx + DM_FrdD_FrdC_FrdB_FrdA_cplx_ProtM_min_slack + 100000 DM_FrdD_FrdC_FrdB_FrdA_cplx_ProtM_max_slack ->. DM_FrdD_FrdC_FrdB_FrdA_cplx, no gene assigned.
- Glycerol 3-phosphate + mqn8 + GlpA_GlpB_GlpC_cplx -> GlpA_GlpB_GlpC_mqn8_cplx. G3PD6_GlpA_GlpB_GlpC_A, no gene assigned.
- GlpA_GlpB_GlpC_mqn8_cplx -> GlpA_GlpB_GlpC_dhap_cplx_2. G3PD6_GlpA_GlpB_GlpC_B, no gene assigned.
- GlpA_GlpB_GlpC_dhap_cplx_2 -> dhap + mql8 + GlpA_GlpB_GlpC_cplx_inact. G3PD6_GlpA_GlpB_GlpC_C, no gene assigned.
- GlpA_GlpB_GlpC_cplx_inact -> GlpA_GlpB_GlpC_cplx + DM_GlpA_GlpB_GlpC_cplx_ProtM_min_slack + DM_GlpA_GlpB_GlpC_cplx_ProtM_max_slack. GlpA_GlpB_GlpC_DREC, no gene assigned.
- GlpA_GlpB_GlpC_cplx + DM_GlpA_GlpB_GlpC_cplx_ProtM_min_slack + 100000 DM_GlpA_GlpB_GlpC_cplx_ProtM_max_slack ->. DM_GlpA_GlpB_GlpC_cplx, no gene assigned.
- Glycerol 3-phosphate + q8 + GlpA_GlpB_GlpC_cplx -> GlpA_GlpB_GlpC_q8_cplx. G3PD5_GlpA_GlpB_GlpC_A, no gene assigned.
- GlpA_GlpB_GlpC_q8_cplx -> GlpA_GlpB_GlpC_dhap_cplx. G3PD5_GlpA_GlpB_GlpC_B, no gene assigned.
- GlpA_GlpB_GlpC_dhap_cplx -> dhap + q8h2 + GlpA_GlpB_GlpC_cplx_inact. G3PD5_GlpA_GlpB_GlpC_C, no gene assigned.
- 2 H+ + mql8 + no3 + NarV_NarW_NarY_NarZ_cplx -> NarV_NarW_NarY_NarZ_no3_cplx_2. NO3R2pp_NarV_NarW_NarY_NarZ[p]_A, no gene assigned.
- NarV_NarW_NarY_NarZ_no3_cplx_2 -> NarV_NarW_NarY_NarZ_no2_cplx_2. NO3R2pp_NarV_NarW_NarY_NarZ[p]_B, no gene assigned.
- dmso + mql8 + DmsA_DmsB_DmsC_cplx -> DmsA_DmsB_DmsC_dmso_cplx. DMSOR1_DmsA_DmsB_DmsC_A, no gene assigned.
- DmsA_DmsB_DmsC_dmso_cplx -> DmsA_DmsB_DmsC_dms_cplx. DMSOR1_DmsA_DmsB_DmsC_B, no gene assigned.
- DmsA_DmsB_DmsC_dms_cplx -> H2O + dms + mqn8 + DmsA_DmsB_DmsC_cplx_inact. DMSOR1_DmsA_DmsB_DmsC_C, no gene assigned.
- DmsA_DmsB_DmsC_cplx_inact -> DmsA_DmsB_DmsC_cplx + DM_DmsA_DmsB_DmsC_cplx_ProtM_min_slack + DM_DmsA_DmsB_DmsC_cplx_ProtM_max_slack. DmsA_DmsB_DmsC_DREC, no gene assigned.
- DmsA_DmsB_DmsC_cplx + DM_DmsA_DmsB_DmsC_cplx_ProtM_min_slack + 100000 DM_DmsA_DmsB_DmsC_cplx_ProtM_max_slack ->. DM_DmsA_DmsB_DmsC_cplx, no gene assigned.
- H+ + mql8 + tmao + DmsA_DmsB_DmsC_cplx -> DmsA_DmsB_DmsC_tmao_cplx. TMAOR1_DmsA_DmsB_DmsC_A, no gene assigned.
- DmsA_DmsB_DmsC_tmao_cplx -> DmsA_DmsB_DmsC_tma_cplx. TMAOR1_DmsA_DmsB_DmsC_B, no gene assigned.
- DmsA_DmsB_DmsC_tma_cplx -> H2O + mqn8 + tma + DmsA_DmsB_DmsC_cplx_inact. TMAOR1_DmsA_DmsB_DmsC_C, no gene assigned.
- Mqo_mono + mal-L + mqn8 -> Mqo_mal-L_cplx_2. MDH3_Mqo_A, no gene assigned.
- Mqo_mal-L_cplx_2 -> Mqo_oaa_cplx_2. MDH3_Mqo_B, no gene assigned.
- Mqo_oaa_cplx_2 -> mql8 + oaa + Mqo_mono_inact. MDH3_Mqo_C, no gene assigned.
- Mqo_mono_inact -> Mqo_mono + DM_Mqo_mono_ProtM_min_slack + DM_Mqo_mono_ProtM_max_slack. Mqo_DREC, no gene assigned.
- Mqo_mono + DM_Mqo_mono_ProtM_min_slack + 100000 DM_Mqo_mono_ProtM_max_slack ->. DM_Mqo_mono, no gene assigned.
- Mqo_mono + mal-L + q8 -> Mqo_mal-L_cplx. MDH2_Mqo_A, no gene assigned.
- Mqo_mal-L_cplx -> Mqo_oaa_cplx. MDH2_Mqo_B, no gene assigned.
- Mqo_oaa_cplx -> oaa + q8h2 + Mqo_mono_inact. MDH2_Mqo_C, no gene assigned.
- Mdh_mono + H+ + NADH + oaa -> Mdh_oaa_cplx_R. MDH_Mdh_E, no gene assigned.
- Mdh_oaa_cplx_R -> Mdh_mal-L_cplx_R. MDH_Mdh_F, no gene assigned.
- Mdh_mal-L_cplx_R -> NAD+ + mal-L + Mdh_mono_inact. MDH_Mdh_G, no gene assigned.
- Mdh_mono_inact -> Mdh_mono + DM_Mdh_mono_ProtM_min_slack + DM_Mdh_mono_ProtM_max_slack. Mdh_DREC, no gene assigned.
- Mdh_mono + DM_Mdh_mono_ProtM_min_slack + 100000 DM_Mdh_mono_ProtM_max_slack ->. DM_Mdh_mono, no gene assigned.
- Mdh_mono + NAD+ + mal-L -> Mdh_mal-L_cplx. MDH_Mdh_A, no gene assigned.
- Mdh_mal-L_cplx -> Mdh_oaa_cplx. MDH_Mdh_B, no gene assigned.
- Mdh_oaa_cplx -> H+ + NADH + oaa + Mdh_mono_inact. MDH_Mdh_C, no gene assigned.
- SfcA_mono + NAD+ + mal-L -> SfcA_mal-L_cplx. ME1_SfcA_A, no gene assigned.
- SfcA_mal-L_cplx -> SfcA_pyr_cplx. ME1_SfcA_B, no gene assigned.
- SfcA_pyr_cplx -> NADH + CO2 + pyr + SfcA_mono_inact. ME1_SfcA_C, no gene assigned.
- SfcA_mono_inact -> SfcA_mono + DM_SfcA_mono_ProtM_min_slack + DM_SfcA_mono_ProtM_max_slack. SfcA_DREC, no gene assigned.
- SfcA_mono + DM_SfcA_mono_ProtM_min_slack + 100000 DM_SfcA_mono_ProtM_max_slack ->. DM_SfcA_mono, no gene assigned.
- CoA + pyr + PflA_PflB_YfiD_cplx -> PflA_PflB_YfiD_pyr_cplx. PFL_PflA_PflB_YfiD_A, no gene assigned.
- PflA_PflB_YfiD_pyr_cplx -> PflA_PflB_YfiD_accoa_cplx. PFL_PflA_PflB_YfiD_B, no gene assigned.
- PflA_PflB_YfiD_accoa_cplx -> Acetyl-CoA + for + PflA_PflB_YfiD_cplx_inact. PFL_PflA_PflB_YfiD_C, no gene assigned.
- PflA_PflB_YfiD_cplx_inact -> PflA_PflB_YfiD_cplx + DM_PflA_PflB_YfiD_cplx_ProtM_min_slack + DM_PflA_PflB_YfiD_cplx_ProtM_max_slack. PflA_PflB_YfiD_DREC, no gene assigned.
- PflA_PflB_YfiD_cplx + DM_PflA_PflB_YfiD_cplx_ProtM_min_slack + 100000 DM_PflA_PflB_YfiD_cplx_ProtM_max_slack ->. DM_PflA_PflB_YfiD_cplx, no gene assigned.
- CoA + 2-Oxobutanoate + PflA_PflB_YfiD_cplx -> PflA_PflB_YfiD_2obut_cplx. OBTFL_PflA_PflB_YfiD_A, no gene assigned.
- PflA_PflB_YfiD_2obut_cplx -> PflA_PflB_YfiD_ppcoa_cplx. OBTFL_PflA_PflB_YfiD_B, no gene assigned.
- PflA_PflB_YfiD_ppcoa_cplx -> for + Propanoyl-CoA + PflA_PflB_YfiD_cplx_inact. OBTFL_PflA_PflB_YfiD_C, no gene assigned.
- for + H+ + FdhF_HycG_HycF_HycE_HycD_HycC_HycB_cplx -> FdhF_HycG_HycF_HycE_HycD_HycC_HycB_for_cplx. FHL_FdhF_HycG_HycF_HycE_HycD_HycC_HycB[p]_A, no gene assigned.
- FdhF_HycG_HycF_HycE_HycD_HycC_HycB_for_cplx -> FdhF_HycG_HycF_HycE_HycD_HycC_HycB_h2_cplx. FHL_FdhF_HycG_HycF_HycE_HycD_HycC_HycB[p]_B, no gene assigned.
- FdhF_HycG_HycF_HycE_HycD_HycC_HycB_h2_cplx -> CO2 + h2 + FdhF_HycG_HycF_HycE_HycD_HycC_HycB_cplx_inact. FHL_FdhF_HycG_HycF_HycE_HycD_HycC_HycB[p]_C, no gene assigned.
- FdhF_HycG_HycF_HycE_HycD_HycC_HycB_cplx_inact -> FdhF_HycG_HycF_HycE_HycD_HycC_HycB_cplx + DM_FdhF_HycG_HycF_HycE_HycD_HycC_HycB_cplx_ProtM_min_slack + DM_FdhF_HycG_HycF_HycE_HycD_HycC_HycB_cplx_ProtM_max_slack. FdhF_HycG_HycF_HycE_HycD_HycC_HycB[p]_DREC, no gene assigned.
- FdhF_HycG_HycF_HycE_HycD_HycC_HycB_cplx + DM_FdhF_HycG_HycF_HycE_HycD_HycC_HycB_cplx_ProtM_min_slack + 100000 DM_FdhF_HycG_HycF_HycE_HycD_HycC_HycB_cplx_ProtM_max_slack ->. DM_FdhF_HycG_HycF_HycE_HycD_HycC_HycB_cplx, no gene assigned.
- FocB_mono + for -> FocB_for_cplx_2. FORtppi_FocB_A, no gene assigned.
- FocB_for_cplx_2 -> FocB_for[p]_cplx_2. FORtppi_FocB_B, no gene assigned.
- YgfH_mono + Propanoyl-CoA + succ -> YgfH_ppcoa_cplx. PPCSCT_YgfH_A, no gene assigned.
- YgfH_ppcoa_cplx -> YgfH_ppa_cplx. PPCSCT_YgfH_B, no gene assigned.
- YgfH_ppa_cplx -> ppa + Succinyl-CoA + YgfH_mono_inact. PPCSCT_YgfH_C, no gene assigned.
- YgfH_mono_inact -> YgfH_mono + DM_YgfH_mono_ProtM_min_slack + DM_YgfH_mono_ProtM_max_slack. YgfH_DREC, no gene assigned.
- YgfH_mono + DM_YgfH_mono_ProtM_min_slack + 100000 DM_YgfH_mono_ProtM_max_slack ->. DM_YgfH_mono, no gene assigned.
- MetA_mono + hom-L + Succinyl-CoA -> MetA_hom-L_cplx. HSST_MetA_A, no gene assigned.